# Quorum sensing - Francisella tularensis subsp. tularensis TIGB03
KEGG pathway ftg02024
Organism: Francisella tularensis subsp. tularensis TIGB03 (Prokaryotes > Bacteria > other Gammaproteobacteria > Francisella)
Projected from a reference pathway through KEGG orthologs, so not all of it need apply to this organism.
Class: Cellular Processes > Cellular community - prokaryotes

Quorum sensing (QS) is a regulatory system that allows bacteria to share information about cell density and adjust gene expression accordingly. All QS bacteria produce and release chemical signal molecules called autoinducers (AIs) that increase in concentration as a function of cell density. The most commonly studied AIs belong to one of the following three categories: acylated homoserine lactones, also referred to as AI-1, used by Gram-negative bacteria; peptide signals, used by Gram-positive bacteria; and AI-2, used by both Gram-negative and Gram-positive bacteria. QS can be divided into at least 4 steps: production of AIs by the bacterial cell; release of AIs, either actively or passively, into the surrounding environment; recognition of AIs by specific receptors; and leading to changes in gene regulation once they exceed a threshold concentration. The processes controlled by QS include virulence, competence, conjugation, antibiotic production, motility, sporulation, and biofilm formation.

Interactions and regulation (reference wiring, genes placed by orthology):
* Key: -> activation, -| inhibition, => induced expression, =| repressed expression, --- binding, -+- dissociation, ..> indirect effect, -/- lost interaction, ... state change.
* qseC -> FTU_1570 [qseB] (phosphorylation)

Genes:
* acpA (FTU_0207): Phospholipase C precursor [K01114; EC 3.1.4.3]
* gad (FTU_1725): Glutamate decarboxylase [K01580; EC 4.1.1.15]
* aroG (FTU_1002): 2-keto-3-deoxy-D-arabino-heptulosonate-7-phosphate synthase I alpha [K01626; EC 2.5.1.54]
* trpE (FTU_1799): Anthranilate synthase aminase component [K01657; EC 4.1.3.27]
* trpG2 (FTU_0984): Para-aminobenzoate synthase amidotransferase component [K01658; EC 4.1.3.27]
* fadD1 (FTU_1284): Long-chain-fatty-acid--CoA ligase [K01897; EC 6.2.1.3]
* fadD2 (FTU_1543): Long-chain-fatty-acid-CoA ligase [K01897; EC 6.2.1.3]
* secA (FTU_0810): Protein export cytoplasm protein SecA ATPase RNA helicase [K03070; EC 7.4.2.8]
* secB2 (FTU_1515): preprotein translocase subunit SecB [K03071]
* secB1 (FTU_1751): preprotein translocase subunit SecB [K03071]
* secE (FTU_0129): preprotein translocase subunit SecE [K03073]
* secG (FTU_0077): preprotein translocase subunit SecG [K03075]
* secY1 (FTU_0323): preprotein translocase subunit SecY [K03076]
* secY2 (FTU_0406): preprotein translocase subunit SecY [K03076]
* ffh (FTU_1003): Signal recognition particle subunit Ffh SRP54 [K03106; EC 3.6.5.4]
* ftsY (FTU_0112): fused signal recognition particle receptor [K03110]
* yajC (FTU_1151): preprotein translocase subunit YajC [K03210]
* yidC (FTU_0218): YidC/Oxa1 family membrane protein insertase [K03217]
* hfq (FTU_0674): host factor-I protein [K03666]
* qseC (FTU_0090): Osmosensitive K+ channel histidine kinase KdpD [K07645; EC 2.7.13.3]
* FTU_1570: two-component system, OmpR family, response regulator QseB [K07666]
* FTU_1041: Fur family transcriptional regulator, zinc uptake regulator [K09823]
* oppF (FTU_0118): oligopeptide transport system ATP-binding protein [K10823]
* ribD (FTU_1675): Diaminohydroxyphosphoribosylaminopyrimidine deaminase [K11752; EC 3.5.4.26, 1.1.1.193]
* oppA (FTU_0114): oligopeptide transport system substrate-binding protein [K15580]
* oppD (FTU_0117): oligopeptide transport system ATP-binding protein [K15583]
* FTU_1288: outer membrane protein, multidrug efflux system [K18139]
* FTU_0419: Glutamate [K20265]
* FTU_1008: putative amino acid transporter [K20265]
